phospholipid biosynthesis (CL(19:0cycv8c/16:1(9Z)/19:0cycv8c/17:0cycw7c)) (PW001395)

Organism: Escherichia coli K-12 MG1655
Source: ECMDB

Proteins:
1-acyl-sn-glycerol-3-phosphate acyltransferase (plsC, b3018, P26647); Acyl carrier protein (acpP, b1094, P0A6A8); CDP-diacylglycerol--glycerol-3-phosphate 3-phosphatidyltransferase (pgsA, b1912, P0ABF8); CDP-diacylglycerol--serine O-phosphatidyltransferase (pssA, b2585, P23830); Cardiolipin synthase C (clsC, b1046, P75919); Glycerol-3-phosphate acyltransferase (plsB, b4041, P0A7A7); Glycerol-3-phosphate dehydrogenase [NAD(P)+] (gpsA, b3608, P0A6S7); Phosphatidate cytidylyltransferase (cdsA, b0175, P0ABG1); Phosphatidylserine decarboxylase proenzyme (psd, b4160, P0A8K1)

Metabolites:
CDP-DG(19:1(9Z)/18:1(9Z)); CL(19:0cycv8c/16:1(9Z)/19:0cycv8c/17:0cycw7c); Carbon dioxide; Coenzyme A; Cytidine monophosphate; Cytidine triphosphate; DG(19:1(9Z)/18:1(9Z)/0:0); Dihydroxyacetone phosphate; Ethanolamine; Glycerol 3-phosphate; Hydrogen ion; L-Serine; LPA(18:1(9Z)/0:0); NADP; NADPH; Octadecenoyl-CoA (N-C18:1CoA); PE(19:0cycw8c/17:0cycw7c); PG(19:iso/16:1(9Z)); PGP(18:1(9Z)/18:1(9Z)); PS(19:iso/17:0cycw7c); PS(19:iso/18:1(9Z)); Pyrophosphate; Stearoyl-CoA

Reactions of these enzymes among the pathway's metabolites:
1. Dihydroxyacetone phosphate + Hydrogen Ion + NADPH => NADP + Glycerol 3-phosphate; enzyme: Glycerol-3-phosphate dehydrogenase [NAD(P)+] (gpsA)
2. DG(19:1(9Z)/18:1(9Z)/0:0) + Hydrogen Ion + Cytidine triphosphate => Pyrophosphate + CDP-DG(19:1(9Z)/18:1(9Z)); enzyme: Phosphatidate cytidylyltransferase (cdsA)
3. CDP-DG(19:1(9Z)/18:1(9Z)) + Glycerol 3-phosphate => Hydrogen Ion + Cytidine monophosphate + PGP(18:1(9Z)/18:1(9Z)); enzyme: CDP-diacylglycerol--glycerol-3-phosphate 3-phosphatidyltransferase (pgsA)